Biosynthesis of cofactors - Tolypothrix sp. PCC 7712 (part 2 of 2)
KEGG pathway toz01240
Organism: Tolypothrix sp. PCC 7712 (Prokaryotes > Bacteria > Cyanobacteriota > Tolypothrix)
Projected from a reference pathway through KEGG orthologs, so not all of it need apply to this organism.

Riboflavin biosynthesis, plants and bacteria, GTP => riboflavin/FMN/FAD (module M00125, partly present):
6. 5-Amino-6-(1-D-ribitylamino)uracil + L-3,4-Dihydroxybutan-2-one 4-phosphate => 6,7-Dimethyl-8-(D-ribityl)lumazine. 5-Amino-6-(1-D-ribitylamino)uracil + L-3,4-Dihydroxybutan-2-one 4-phosphate <=> 6,7-Dimethyl-8-(D-ribityl)lumazine + 2 H2O + Orthophosphate (R04457, EC 2.5.1.78). Catalysed by 6,7-dimethyl-8-ribityllumazine synthase: HGR01_02650.
7. 6,7-Dimethyl-8-(D-ribityl)lumazine => Riboflavin. 2 6,7-Dimethyl-8-(D-ribityl)lumazine <=> Riboflavin + 5-Amino-6-(1-D-ribitylamino)uracil (R00066, EC 2.5.1.9). Catalysed by riboflavin synthase: HGR01_34525.
8. Riboflavin => FMN. ATP + Riboflavin <=> ADP + FMN (R00549, EC 2.7.1.26). Catalysed by riboflavin kinase / FMN adenylyltransferase: HGR01_24790.
9. FMN => FAD. ATP + FMN <=> Diphosphate + FAD (R00161, EC 2.7.7.2). Catalysed by riboflavin kinase / FMN adenylyltransferase: HGR01_24790.

Cobalamin biosynthesis, cobyrinate a,c-diamide => cobalamin (module M00122, partly present):
1. Cob(II)yrinate a,c diamide => Adenosyl cobyrinate a,c diamide. 2 ATP + 2 Cob(II)yrinate a,c diamide + [Reduced NADPH---hemoprotein reductase] <=> 2 Triphosphate + 2 Adenosyl cobyrinate a,c diamide + [Oxidized NADPH---hemoprotein reductase] (R12184, EC 2.5.1.17). Catalysed by cob(I)alamin adenosyltransferase: HGR01_08890; cob(I)alamin adenosyltransferase: HGR01_13085, cobO (HGR01_13480).
2. Adenosyl cobyrinate a,c diamide => Adenosyl cobyrinate hexaamide. Adenosyl cobyrinate a,c diamide + 4 L-Glutamine + 4 ATP + 4 H2O <=> Adenosyl cobyrinate hexaamide + 4 L-Glutamate + 4 Orthophosphate + 4 ADP (R05225, EC 6.3.5.10). Catalysed by adenosylcobyric acid synthase: cobQ (HGR01_01815).
3. Adenosyl cobyrinate hexaamide => Adenosyl cobinamide. ATP + Adenosyl cobyrinate hexaamide + (R)-1-Aminopropan-2-ol <=> ADP + Orthophosphate + Adenosyl cobinamide (R07302, EC 6.3.1.10). Catalysed by adenosylcobinamide-phosphate synthase: HGR01_17545.
4. Adenosyl cobinamide => Adenosyl cobinamide phosphate. Adenosyl cobinamide + ATP <=> Adenosyl cobinamide phosphate + ADP (R05221, EC 2.7.1.156). Catalysed by adenosylcobinamide kinase / adenosylcobinamide-phosphate guanylyltransferase: cobU (HGR01_22750). Alternatively: Adenosyl cobinamide + GTP <=> Adenosyl cobinamide phosphate + GDP (R06558, EC 2.7.1.156). Catalysed by adenosylcobinamide kinase / adenosylcobinamide-phosphate guanylyltransferase: cobU.
* Alternative to steps 3-4: Adenosyl cobyrinate hexaamide => Adenosyl cobinamide phosphate. Adenosyl cobyrinate hexaamide + D-1-Aminopropan-2-ol O-phosphate + ATP <=> Adenosyl cobinamide phosphate + ADP + Orthophosphate (R06529, EC 6.3.1.10). Catalysed by adenosylcobinamide-phosphate synthase: HGR01_17545.
5. Adenosyl cobinamide phosphate => Adenosine-GDP-cobinamide. Adenosyl cobinamide phosphate + GTP <=> Adenosine-GDP-cobinamide + Diphosphate (R05222, EC 2.7.7.62). Catalysed by adenosylcobinamide kinase / adenosylcobinamide-phosphate guanylyltransferase: cobU.
6. New starting compound: Dimethylbenzimidazole => N1-(5-Phospho-alpha-D-ribosyl)-5,6-dimethylbenzimidazole. Reaction R04148. No gene is listed for this step.
7. N1-(5-Phospho-alpha-D-ribosyl)-5,6-dimethylbenzimidazole => alpha-Ribazole. Reaction R04594. No gene is listed for this step.
8. Adenosine-GDP-cobinamide + alpha-Ribazole => Cobamide coenzyme. Cobamide coenzyme + GMP <=> Adenosine-GDP-cobinamide + alpha-Ribazole (R05223, EC 2.7.8.26). Catalysed by adenosylcobinamide-GDP ribazoletransferase: HGR01_12275.

Pimeloyl-ACP biosynthesis, BioC-BioH pathway, malonyl-ACP => pimeloyl-ACP (module M00572, partly present):
1. Malonyl-[acyl-carrier protein] => Malonyl-[acp] methyl ester. Reaction R09543. No gene is listed for this step.
2. Malonyl-[acp] methyl ester => 3-Ketoglutaryl-[acp] methyl ester. Malonyl-[acp] methyl ester + Malonyl-[acyl-carrier protein] <=> 3-Ketoglutaryl-[acp] methyl ester + CO2 + Acyl-carrier protein (R10115, EC 2.3.1.179). Catalysed by 3-oxoacyl-[acyl-carrier-protein] synthase II: HGR01_07270, fabF (HGR01_16390).
3. 3-Ketoglutaryl-[acp] methyl ester => 3-Hydroxyglutaryl-[acp] methyl ester. 3-Ketoglutaryl-[acp] methyl ester + NADPH + H+ <=> 3-Hydroxyglutaryl-[acp] methyl ester + NADP+ (R10116, EC 1.1.1.100). Catalysed by 3-oxoacyl-[acyl-carrier protein] reductase: HGR01_02850, HGR01_09470, fabG (HGR01_11305).
4. 3-Hydroxyglutaryl-[acp] methyl ester => Enoylglutaryl-[acp] methyl ester. 3-Hydroxyglutaryl-[acp] methyl ester <=> Enoylglutaryl-[acp] methyl ester + H2O (R10117, EC 4.2.1.59). Catalysed by 3-hydroxyacyl-[acyl-carrier-protein] dehydratase: fabZ (HGR01_25510).
5. Enoylglutaryl-[acp] methyl ester => Glutaryl-[acp] methyl ester. Enoylglutaryl-[acp] methyl ester + NADPH + H+ <=> Glutaryl-[acp] methyl ester + NADP+ (R10118, EC 1.3.1.10). Catalysed by enoyl-[acyl-carrier protein] reductase I: fabI (HGR01_04065).
6. Glutaryl-[acp] methyl ester => 3-Ketopimeloyl-[acp] methyl ester. Glutaryl-[acp] methyl ester + Malonyl-[acyl-carrier protein] <=> 3-Ketopimeloyl-[acp] methyl ester + CO2 + Acyl-carrier protein (R10119, EC 2.3.1.179). Catalysed by 3-oxoacyl-[acyl-carrier-protein] synthase II: HGR01_07270, fabF.
7. 3-Ketopimeloyl-[acp] methyl ester => 3-Hydroxypimeloyl-[acp] methyl ester. 3-Ketopimeloyl-[acp] methyl ester + NADPH + H+ <=> 3-Hydroxypimeloyl-[acp] methyl ester + NADP+ (R10120, EC 1.1.1.100). Catalysed by 3-oxoacyl-[acyl-carrier protein] reductase: HGR01_02850, HGR01_09470, fabG.
8. 3-Hydroxypimeloyl-[acp] methyl ester => Enoylpimeloyl-[acp] methyl ester. 3-Hydroxypimeloyl-[acp] methyl ester <=> Enoylpimeloyl-[acp] methyl ester + H2O (R10121, EC 4.2.1.59). Catalysed by 3-hydroxyacyl-[acyl-carrier-protein] dehydratase: fabZ.
9. Enoylpimeloyl-[acp] methyl ester => Pimeloyl-[acyl-carrier protein] methyl ester. Enoylpimeloyl-[acp] methyl ester + NADPH + H+ <=> Pimeloyl-[acyl-carrier protein] methyl ester + NADP+ (R10122, EC 1.3.1.10). Catalysed by enoyl-[acyl-carrier protein] reductase I: fabI.
10. Pimeloyl-[acyl-carrier protein] methyl ester => Pimeloyl-[acyl-carrier protein]. Reaction R09725. No gene is listed for this step.

De novo pyrimidine biosynthesis, glutamine (+ PRPP) => UMP (module M00051, partly present):
1. L-Glutamine => Carbamoyl phosphate. 2 ATP + L-Glutamine + HCO3- + H2O <=> 2 ADP + Orthophosphate + L-Glutamate + Carbamoyl phosphate (R00575, EC 6.3.5.5). Catalysed by carbamoyl-phosphate synthase large subunit: carB (HGR01_30895); carbamoyl-phosphate synthase small subunit: carA (HGR01_12190).
2. Carbamoyl phosphate => N-Carbamoyl-L-aspartate. Carbamoyl phosphate + L-Aspartate <=> Orthophosphate + N-Carbamoyl-L-aspartate (R01397, EC 2.1.3.2). Catalysed by aspartate carbamoyltransferase catalytic subunit: HGR01_25410.
3. N-Carbamoyl-L-aspartate => (S)-Dihydroorotate. (S)-Dihydroorotate + H2O <=> N-Carbamoyl-L-aspartate (R01993, EC 3.5.2.3). Catalysed by dihydroorotase: HGR01_02795, HGR01_07160.
4. (S)-Dihydroorotate => Orotate. (S)-Dihydroorotate + Quinone <=> Orotate + Hydroquinone (R01868, EC 1.3.5.2). Catalysed by dihydroorotate dehydrogenase: HGR01_24905.
5. Orotate + 5-Phospho-alpha-D-ribose 1-diphosphate => Orotidine 5'-phosphate. Orotidine 5'-phosphate + Diphosphate <=> Orotate + 5-Phospho-alpha-D-ribose 1-diphosphate (R01870, EC 2.4.2.10). Catalysed by orotate phosphoribosyltransferase: HGR01_06995; uridine monophosphate synthetase: HGR01_03920.
6. Orotidine 5'-phosphate => UMP. Orotidine 5'-phosphate <=> UMP + CO2 (R00965, EC 4.1.1.23). Catalysed by orotidine-5'-phosphate decarboxylase: pyrF (HGR01_12760); uridine monophosphate synthetase: HGR01_03920.

Thiamine biosynthesis, prokaryotes, AIR (+ DXP/tyrosine) => TMP/TPP (module M00127, partly present):
1. Sulfur-carrier protein => Adenylyl-[sulfur-carrier protein]. Reaction R07459. No gene is listed for this step.
2. Adenylyl-[sulfur-carrier protein] => Thiocarboxy-[sulfur-carrier protein]. Reaction R07461. No gene is listed for this step.
3. New starting compound: L-Tyrosine => Iminoglycine. Reaction R10246. No gene is listed for this step.
4. 1-Deoxy-D-xylulose 5-phosphate + Iminoglycine + Thiocarboxy-[sulfur-carrier protein] => 2-[(2R,5Z)-2-Carboxy-4-methylthiazol-5(2H)-ylidene]ethyl phosphate. 1-Deoxy-D-xylulose 5-phosphate + Iminoglycine + Thiocarboxy-[sulfur-carrier protein] <=> 2-[(2R,5Z)-2-Carboxy-4-methylthiazol-5(2H)-ylidene]ethyl phosphate + Sulfur-carrier protein + 2 H2O (R10247, EC 2.8.1.10). Catalysed by thiazole synthase: thiO (HGR01_16685).
5. 2-[(2R,5Z)-2-Carboxy-4-methylthiazol-5(2H)-ylidene]ethyl phosphate => 2-(2-Carboxy-4-methylthiazol-5-yl)ethyl phosphate. Reaction R09977. No gene is listed for this step.
6. New starting compound: Aminoimidazole ribotide => 4-Amino-2-methyl-5-(phosphooxymethyl)pyrimidine. Aminoimidazole ribotide + S-Adenosyl-L-methionine <=> 4-Amino-2-methyl-5-(phosphooxymethyl)pyrimidine + 5'-Deoxyadenosine + L-Methionine + Formate + CO (R03472, EC 4.1.99.17). Catalysed by phosphomethylpyrimidine synthase: thiC (HGR01_06980).
7. 4-Amino-2-methyl-5-(phosphooxymethyl)pyrimidine => 4-Amino-5-hydroxymethyl-2-methylpyrimidine diphosphate. ATP + 4-Amino-2-methyl-5-(phosphooxymethyl)pyrimidine <=> ADP + 4-Amino-5-hydroxymethyl-2-methylpyrimidine diphosphate (R04509, EC 2.7.4.7). Catalysed by hydroxymethylpyrimidine/phosphomethylpyrimidine kinase: thiD (HGR01_07065).
8. 4-Amino-5-hydroxymethyl-2-methylpyrimidine diphosphate + 2-(2-Carboxy-4-methylthiazol-5-yl)ethyl phosphate => Thiamin monophosphate. 4-Amino-5-hydroxymethyl-2-methylpyrimidine diphosphate + 2-(2-Carboxy-4-methylthiazol-5-yl)ethyl phosphate <=> Thiamin monophosphate + Diphosphate + CO2 (R10712, EC 2.5.1.3). Catalysed by thiamine-phosphate pyrophosphorylase: HGR01_13265.
9. Thiamin monophosphate => Thiamin diphosphate. ATP + Thiamin monophosphate <=> ADP + Thiamin diphosphate (R00617, EC 2.7.4.16). Catalysed by thiamine-monophosphate kinase: HGR01_25965.

Pantothenate biosynthesis, valine/L-aspartate => pantothenate (module M00119, partly present):
1. L-Valine <=> 3-Methyl-2-oxobutanoic acid. Reaction R01214. No gene is listed for this step.
2. 3-Methyl-2-oxobutanoic acid => 2-Dehydropantoate. 5,10-Methylenetetrahydrofolate + 3-Methyl-2-oxobutanoic acid + H2O <=> Tetrahydrofolate + 2-Dehydropantoate (R01226, EC 2.1.2.11). Catalysed by 3-methyl-2-oxobutanoate hydroxymethyltransferase: panB (HGR01_06330).
3. 2-Dehydropantoate => (R)-Pantoate. (R)-Pantoate + NADP+ <=> 2-Dehydropantoate + NADPH + H+ (R02472, EC 1.1.1.169). Catalysed by 2-dehydropantoate 2-reductase: HGR01_17150.
4. New starting compound: L-Aspartate => beta-Alanine. L-Aspartate <=> beta-Alanine + CO2 (R00489, EC 4.1.1.11). Catalysed by aspartate 1-decarboxylase: HGR01_15425.
5. (R)-Pantoate + beta-Alanine => Pantothenate. ATP + (R)-Pantoate + beta-Alanine <=> AMP + Diphosphate + Pantothenate (R02473, EC 6.3.2.1). Catalysed by pantoate ligase / CMP/dCMP kinase: HGR01_19235.

C1-unit interconversion, prokaryotes (module M00140, partly present):
1. Tetrahydrofolate => 5,10-Methylenetetrahydrofolate. 5,10-Methylenetetrahydrofolate + Glycine + H2O <=> Tetrahydrofolate + L-Serine (R00945, EC 2.1.2.1). Catalysed by glycine hydroxymethyltransferase: HGR01_07835.
2. 5,10-Methylenetetrahydrofolate <=> 5,10-Methenyltetrahydrofolate. 5,10-Methylenetetrahydrofolate + NADP+ <=> 5,10-Methenyltetrahydrofolate + NADPH (R01220, EC 1.5.1.5). Catalysed by methylenetetrahydrofolate dehydrogenase (NADP+) / methenyltetrahydrofolate cyclohydrolase: folD (HGR01_20890).
3. 5,10-Methenyltetrahydrofolate <=> 10-Formyltetrahydrofolate. 5,10-Methenyltetrahydrofolate + H2O <=> 10-Formyltetrahydrofolate + H+ (R01655, EC 3.5.4.9). Catalysed by methylenetetrahydrofolate dehydrogenase (NADP+) / methenyltetrahydrofolate cyclohydrolase: folD.
4. 10-Formyltetrahydrofolate => Tetrahydrofolate. Reaction R00943. No gene is listed for this step.

Further reactions:
* Chorismate <=> 4-Hydroxybenzoate. 4-Hydroxybenzoate + Pyruvate <=> Chorismate (R01302, EC 4.1.3.40). Catalysed by chorismate lyase: HGR01_15030.
* 4-Hydroxybenzoate + all-trans-Polyprenyl diphosphate => 4-Hydroxy-3-polyprenylbenzoate. all-trans-Polyprenyl diphosphate + 4-Hydroxybenzoate <=> 4-Hydroxy-3-polyprenylbenzoate + Diphosphate (R05000, EC 2.5.1.39). Catalysed by 4-hydroxybenzoate polyprenyltransferase: HGR01_07615.
* 4-Hydroxy-3-polyprenylbenzoate => 2-Polyprenylphenol. 2-Polyprenylphenol + CO2 <=> 4-Hydroxy-3-polyprenylbenzoate (R04985, EC 4.1.1.98). Catalysed by 4-hydroxy-3-polyprenylbenzoate decarboxylase: HGR01_29745; flavin prenyltransferase: HGR01_08635.
* 2-Polyprenyl-6-methoxyphenol => 2-Methoxy-6-all-trans-polyprenyl-1,4-benzoquinol. 2-Polyprenyl-6-methoxyphenol + Oxygen <=> 2-Methoxy-6-all-trans-polyprenyl-1,4-benzoquinol + H2O (R12658, EC 1.14.13.-). Catalysed by 2-octaprenyl-6-methoxyphenol hydroxylase: HGR01_30415.
* Coproporphyrin III => Fe-coproporphyrin III. Fe-coproporphyrin III + 2 H+ <=> Coproporphyrin III + Fe2+ (R11329, EC 4.99.1.9). Catalysed by protoporphyrin/coproporphyrin ferrochelatase: HGR01_03520, HGR01_07860.
* L-Kynurenine => 3-Hydroxy-L-kynurenine. L-Kynurenine + Oxygen + NADPH + H+ <=> 3-Hydroxy-L-kynurenine + NADP+ + H2O (R01960, EC 1.14.13.9). Catalysed by kynurenine 3-monooxygenase: HGR01_33290.
* D-Fructose 6-phosphate => D-Mannose 6-phosphate. D-Mannose 6-phosphate <=> D-Fructose 6-phosphate (R00772, EC 5.3.1.8). Catalysed by mannose-6-phosphate isomerase: HGR01_13905, HGR01_31410.
* D-Mannose 1-phosphate => GDP-mannose. GTP + D-Mannose 1-phosphate <=> Diphosphate + GDP-mannose (R00885, EC 2.7.7.13). Catalysed by mannose-1-phosphate guanylyltransferase: HGR01_08515.
* 7,8-Dihydroneopterin => 6-(Hydroxymethyl)-7,8-dihydropterin. 7,8-Dihydroneopterin <=> Glycolaldehyde + 6-(Hydroxymethyl)-7,8-dihydropterin (R03504, EC 4.1.2.25). Catalysed by 7,8-dihydroneopterin aldolase/epimerase/oxygenase: folB (HGR01_06445).
* 6-(Hydroxymethyl)-7,8-dihydropterin => Dihydropteroate. 6-(Hydroxymethyl)-7,8-dihydropterin + 4-Aminobenzoate <=> Dihydropteroate + H2O (R03066, EC 2.5.1.15). Catalysed by dihydropteroate synthase: folP (HGR01_04035).
* 6-Hydroxymethyl-7,8-dihydropterin diphosphate => Dihydropteroate. 6-Hydroxymethyl-7,8-dihydropterin diphosphate + 4-Aminobenzoate <=> Diphosphate + Dihydropteroate (R03067, EC 2.5.1.15). Catalysed by dihydropteroate synthase: folP.
* Dihydropteroate => Dihydrofolate. ATP + Dihydropteroate + L-Glutamate <=> ADP + Orthophosphate + Dihydrofolate (R02237, EC 6.3.2.12, 6.3.2.17). Catalysed by dihydrofolate synthase / folylpolyglutamate synthase: HGR01_02090.
* UDP-glucose => UDP-glucuronate. UDP-glucose + H2O + 2 NAD+ <=> UDP-glucuronate + 2 NADH + 2 H+ (R00286, EC 1.1.1.22). Catalysed by UDPglucose 6-dehydrogenase: HGR01_06825.
* 2-Oxo-3-hydroxy-4-phosphobutanoate <=> O-Phospho-4-hydroxy-L-threonine. O-Phospho-4-hydroxy-L-threonine + 2-Oxoglutarate <=> 2-Oxo-3-hydroxy-4-phosphobutanoate + L-Glutamate (R05085, EC 2.6.1.52). Catalysed by phosphoserine aminotransferase: HGR01_33325.
* 3-Amino-2-oxopropyl phosphate => Pyridoxine phosphate. 3-Amino-2-oxopropyl phosphate + 1-Deoxy-D-xylulose 5-phosphate <=> Pyridoxine phosphate + Orthophosphate + 2 H2O (R05838, EC 2.6.99.2). Catalysed by pyridoxine 5-phosphate synthase: HGR01_20930.
* Pyridoxine phosphate => Pyridoxal phosphate. Pyridoxine phosphate + Oxygen <=> Hydrogen peroxide + Pyridoxal phosphate (R00278, EC 1.4.3.5). Catalysed by pyridoxamine 5'-phosphate oxidase: pdxH (HGR01_08500), HGR01_34075.
* 5-Amino-6-(1-D-ribitylamino)uracil => 5-Amino-5-(4-hydroxybenzyl)-6-(D-ribitylimino)-5,6-dihydrouracil. 5-Amino-6-(1-D-ribitylamino)uracil + L-Tyrosine + S-Adenosyl-L-methionine <=> 5-Amino-5-(4-hydroxybenzyl)-6-(D-ribitylimino)-5,6-dihydrouracil + Iminoglycine + L-Methionine + 5'-Deoxyadenosine (R12161, EC 2.5.1.147). Catalysed by 5-amino-6-(D-ribitylamino)uracil---L-tyrosine 4-hydroxyphenyl transferase: cofH (HGR01_07355).
* 5-Amino-5-(4-hydroxybenzyl)-6-(D-ribitylimino)-5,6-dihydrouracil => 7,8-Didemethyl-8-hydroxy-5-deazariboflavin. 5-Amino-5-(4-hydroxybenzyl)-6-(D-ribitylimino)-5,6-dihydrouracil + S-Adenosyl-L-methionine <=> 7,8-Didemethyl-8-hydroxy-5-deazariboflavin + Ammonia + L-Methionine + 5'-Deoxyadenosine (R12162, EC 4.3.1.32). Catalysed by 7,8-didemethyl-8-hydroxy-5-deazariboflavin synthase: cofG (HGR01_34745).
* 7,8-Diaminononanoate => Dethiobiotin. ATP + 7,8-Diaminononanoate + CO2 <=> ADP + Orthophosphate + Dethiobiotin (R03182, EC 6.3.3.3). Catalysed by dethiobiotin synthetase: bioD.
* (2R)-O-Phospho-3-sulfolactate => (2R)-3-Sulfolactate. (2R)-O-Phospho-3-sulfolactate + H2O <=> (2R)-3-Sulfolactate + Orthophosphate (R05789, EC 3.1.3.71). Catalysed by 2-phosphosulfolactate phosphatase: HGR01_10690, HGR01_18955.
* 3-Aminopropanal => beta-Alanine. 3-Aminopropanal + NAD+ + H2O <=> beta-Alanine + NADH + H+ (R00904, EC 1.2.1.3). Catalysed by aldehyde dehydrogenase (NAD+): HGR01_27170.
* gamma-L-Glutamyl-L-cysteine => Glutathione. ATP + gamma-L-Glutamyl-L-cysteine + Glycine <=> ADP + Orthophosphate + Glutathione (R00497, EC 6.3.2.3). Catalysed by glutathione synthase: gshB (HGR01_09925).
* 2-Methyl-6-solanyl-1,4-benzoquinol => Plastoquinol-9. S-Adenosyl-L-methionine + 2-Methyl-6-solanyl-1,4-benzoquinol <=> S-Adenosyl-L-homocysteine + Plastoquinol-9 (R10709, EC 2.1.1.295). Catalysed by MPBQ/MSBQ methyltransferase: HGR01_05440.
* Chorismate => 4-Amino-4-deoxychorismate. Chorismate + L-Glutamine <=> 4-Amino-4-deoxychorismate + L-Glutamate (R01716, EC 2.6.1.85). Catalysed by para-aminobenzoate synthetase component I: HGR01_24415.
* 4-Amino-4-deoxychorismate => 4-Aminobenzoate. 4-Amino-4-deoxychorismate <=> 4-Aminobenzoate + Pyruvate (R05553, EC 4.1.3.38). Catalysed by 4-amino-4-deoxychorismate lyase: HGR01_11960.
* Heme => Heme O. Heme + H2O + trans,trans-Farnesyl diphosphate <=> Heme O + Diphosphate (R07411, EC 2.5.1.141). Catalysed by heme o synthase: HGR01_22415.
* GTP => 7,8-Dihydroneopterin 3'-triphosphate. GTP + H2O <=> 7,8-Dihydroneopterin 3'-triphosphate + Formate (R00424, EC 3.5.4.16). Catalysed by GTP cyclohydrolase IA: folE (HGR01_07700), folE (HGR01_24645).
* 7,8-Dihydroneopterin 3'-triphosphate => 6-Pyruvoyltetrahydropterin. 7,8-Dihydroneopterin 3'-triphosphate <=> 6-Pyruvoyltetrahydropterin + Triphosphate (R04286, EC 4.2.3.12). Catalysed by 6-pyruvoyltetrahydropterin/6-carboxytetrahydropterin synthase: HGR01_31575, HGR01_33465.
* 4-Methyl-5-(2-phosphooxyethyl)thiazole + 4-Amino-5-hydroxymethyl-2-methylpyrimidine diphosphate => Thiamin monophosphate. 4-Amino-5-hydroxymethyl-2-methylpyrimidine diphosphate + 4-Methyl-5-(2-phosphooxyethyl)thiazole <=> Diphosphate + Thiamin monophosphate (R03223, EC 2.5.1.3). Catalysed by thiamine-phosphate pyrophosphorylase: HGR01_13265.
* NAD+ => NADP+. ATP + NAD+ <=> ADP + NADP+ (R00104, EC 2.7.1.23). Catalysed by NAD+ kinase: HGR01_27780, HGR01_33060.
* Tetrahydrofolate <=> THF-L-glutamate. ATP + Tetrahydrofolate + L-Glutamate <=> ADP + Orthophosphate + THF-L-glutamate (R00942, EC 6.3.2.17). Catalysed by dihydrofolate synthase / folylpolyglutamate synthase: HGR01_02090.
* Thiamine => 5-(2-Hydroxyethyl)-4-methylthiazole + 4-Amino-5-hydroxymethyl-2-methylpyrimidine. Thiamine + H2O <=> 4-Amino-5-hydroxymethyl-2-methylpyrimidine + 5-(2-Hydroxyethyl)-4-methylthiazole + H+ (R02133, EC 3.5.99.2). Catalysed by thiaminase (transcriptional activator TenA): HGR01_27790.
* 4-Amino-5-hydroxymethyl-2-methylpyrimidine => 4-Amino-2-methyl-5-(phosphooxymethyl)pyrimidine. ATP + 4-Amino-5-hydroxymethyl-2-methylpyrimidine <=> ADP + 4-Amino-2-methyl-5-(phosphooxymethyl)pyrimidine (R03471, EC 2.7.1.49). Catalysed by hydroxymethylpyrimidine/phosphomethylpyrimidine kinase: thiD.
* Enzyme N6-(dihydrolipoyl)lysine <=> Enzyme N6-(lipoyl)lysine. Enzyme N6-(dihydrolipoyl)lysine + NAD+ <=> Enzyme N6-(lipoyl)lysine + NADH + H+ (R07618, EC 1.8.1.4). Catalysed by dihydrolipoyl dehydrogenase: lpdA (HGR01_33030).
* L-Methionine => S-Adenosyl-L-methionine. Orthophosphate + Diphosphate + S-Adenosyl-L-methionine <=> ATP + L-Methionine + H2O (R00177, EC 2.5.1.6). Catalysed by S-adenosylmethionine synthetase: HGR01_01525.
* Nicotinate => Nicotinate D-ribonucleotide. Nicotinate D-ribonucleotide + Diphosphate + ADP + Orthophosphate <=> Nicotinate + 5-Phospho-alpha-D-ribose 1-diphosphate + ATP + H2O + H+ (R01724, EC 6.3.4.21). Catalysed by nicotinate phosphoribosyltransferase: HGR01_26855.
* Cob(I)alamin => Cobamide coenzyme. ATP + Cob(I)alamin <=> Triphosphate + Cobamide coenzyme (R01492, EC 2.5.1.17). Catalysed by cob(I)alamin adenosyltransferase: HGR01_08890; cob(I)alamin adenosyltransferase: HGR01_13085, cobO.
* 3-(4-Hydroxyphenyl)pyruvate => Homogentisate. 3-(4-Hydroxyphenyl)pyruvate + Oxygen <=> Homogentisate + CO2 (R02521, EC 1.13.11.27). Catalysed by 4-hydroxyphenylpyruvate dioxygenase: hppD (HGR01_27995).
* L-Cysteine => [Enzyme]-S-sulfanylcysteine. [Enzyme]-cysteine + L-Cysteine <=> [Enzyme]-S-sulfanylcysteine + L-Alanine (R07460, EC 2.8.1.7). Catalysed by cysteine desulfurase: HGR01_03555, nifS (HGR01_26285), HGR01_33245.
* Octanoic acid => [Lipoyl-carrier protein E2]-N6-octanoyl-L-lysine. ATP + Octanoic acid + Lipoyl-carrier protein E2 <=> [Lipoyl-carrier protein E2]-N6-octanoyl-L-lysine + AMP + Diphosphate (R12429, EC 6.3.1.20). Catalysed by lipoate---protein ligase: HGR01_14620.
* THF-polyglutamate <=> THF-polyglutamate. ATP + THF-polyglutamate(n) + L-Glutamate <=> ADP + Orthophosphate + THF-polyglutamate(n+1) (R04241, EC 6.3.2.17). Catalysed by dihydrofolate synthase / folylpolyglutamate synthase: HGR01_02090.

Other genes on the map:
* folK (HGR01_02490): (GenBank) 2-amino-4-hydroxy-6-hydroxymethyldihydropteridine diphosphokinase [K00950; EC 2.7.6.3]

Modules complete in this genome:
* Tocopherol/tocotorienol biosynthesis, homogentisate + phytyl/geranylgeranyl-PP => tocopherol/tocotorienol (M00112)
* Adenine ribonucleotide biosynthesis, IMP => ADP,ATP (M00049)
* Pyrimidine ribonucleotide biosynthesis, UMP => UDP/UTP,CDP/CTP (M00052)
* NAD biosynthesis, aspartate => quinolinate => NAD (M00115)
* Coenzyme A biosynthesis, pantothenate => CoA (M00120)
* Heme biosynthesis, plants and bacteria, glutamate => heme (M00121)
* Lipoic acid biosynthesis, plants and bacteria, octanoyl-ACP => dihydrolipoyl-E2/H (M00881)
* Molybdenum cofactor biosynthesis, GTP => molybdenum cofactor (M00880)
* Phylloquinone biosynthesis, chorismate (+ phytyl-PP) => phylloquinol (M00932)
* Biotin biosynthesis, BioU pathway, pimeloyl-ACP/CoA => biotin (M00950)
